AGORA2 Mycobacterium abscessus 4S 0116 S: Pentose phosphate pathway
Organism: Mycobacterium abscessus 4S 0116 S
17 reactions and 15 genes.
Reactions are grouped by the subsystem they have in other AGORA2 strains.

- ATP + 2-deoxy-D-ribose -> 2-deoxy-D-ribose 5-phosphate(2-) + ADP + H+ in the cytoplasm. Deoxyribokinase (EC 2.7.1.15), encoded by HJ99_RS20160. Rhea 30874; KEGG R02750; MetaNetX MNXR97781.
- 2-deoxy-D-ribose 5-phosphate(2-) <-> Acetaldehyde + Glyceraldehyde 3-phosphate in the cytoplasm. 2-Deoxy-D-ribose-5-phosphate acetaldehyde-lyase (EC 4.1.2.4), encoded by HJ99_RS08715. MetaNetX MNXR50871.
- Glyceraldehyde 3-phosphate + Sedoheptulose 7-phosphate <-> D-Erythrose 4-phosphate + D-Fructose 6-phosphate in the cytoplasm. Transaldolase (EC 2.2.1.2), encoded by 1001724.3.1562_41.peg. KEGG R01827; MetaNetX MNXR104715.
- Sedoheptulose 1,7-bisphosphate <-> Dihydroxyacetone phosphate + D-Erythrose 4-phosphate in the cytoplasm. Sedoheptulose 1,7-bisphosphate D-glyceraldehyde-3-phosphate-lyase (EC 4.1.2.13), encoded by HJ99_RS07675. MetaNetX MNXR2186.
- D-Erythrose 4-phosphate + D-xylulose 5-phosphate(2-) <-> D-Fructose 6-phosphate + Glyceraldehyde 3-phosphate in the cytoplasm. Transketolase (EC 2.2.1.1), encoded by 1001724.3.1561_42.peg. KEGG R01830; MetaNetX MNXR104869.
- alpha-D-Ribose 5-phosphate + D-xylulose 5-phosphate(2-) <-> Glyceraldehyde 3-phosphate + Sedoheptulose 7-phosphate in the cytoplasm. Transketolase (EC 2.2.1.1), encoded by 1001724.3.1561_42.peg. MetaNetX MNXR104868.
- ATP + Sedoheptulose 7-phosphate -> ADP + H+ + Sedoheptulose 1,7-bisphosphate in the cytoplasm. ATPSedoheptulose 7-phosphate 1-phosphotransferase (EC 2.7.1.11), encoded by HJ99_RS12630. MetaNetX MNXR4174.
- beta-D-glucose 6-phosphate + NADP+ <-> 6-phospho-D-glucono-1,5-lactone + H+ + NADPH in the cytoplasm. beta-D-Glucose-6-phosphateNADP+ 1-oxoreductase (EC 1.1.1.49), encoded by 1001724.3.1563_46.peg. MetaNetX MNXR2456.
- 6-phospho-D-glucono-1,5-lactone + H2O -> 6-Phospho-D-gluconate + H+ in the cytoplasm. 6-Phosphogluconolactonase (EC 3.1.1.31), encoded by 1001724.3.1565_31.peg. Rhea 12559; KEGG R02035; MetaNetX MNXR102539.
- 6-Phospho-D-gluconate + NADP+ -> CO2 + NADPH + D-ribulose 5-phosphate(2-) in the cytoplasm. Phosphogluconate Dehydrogenase (EC 1.1.1.351, 1.1.1.44), encoded by 1001724.3.1219_18.peg or 1001724.3.3815_18.peg. Rhea 10119; KEGG R01528; MetaNetX MNXR100389.
- D-ribulose 5-phosphate(2-) <-> D-xylulose 5-phosphate(2-) in the cytoplasm. Ribulose 5-Phosphate 3-Epimerase (EC 5.1.3.1), encoded by HJ99_RS15220. KEGG R01529; MetaNetX MNXR104083.
- phosphate + D-xylulose 5-phosphate(2-) -> Acetyl phosphate + Glyceraldehyde 3-phosphate + H2O in the cytoplasm. D-Xylulose 5-phosphate D-glyceraldehyde-3-phosphate-lyase (EC 4.1.2.22), encoded by HJ99_RS16655. MetaNetX MNXR79509.
- alpha-D-Ribose 5-phosphate <-> D-ribulose 5-phosphate(2-) in the cytoplasm. Ribose-5-Phosphate Isomerase (EC 5.3.1.6), encoded by 1001724.3.533_40.peg. MetaNetX MNXR104084.
- D-Glucose 6-phosphate + NADP+ -> 6-phospho-D-glucono-1,5-lactone + H+ + NADPH in the cytoplasm. glucose 6-phosphate dehydrogenase, encoded by 1001724.3.1563_46.peg.
- ATP + D-gluconate -> 6-Phospho-D-gluconate + ADP + H+ in the cytoplasm. gluconokinase (EC 2.7.1.12), encoded by HJ99_RS10910. Rhea 19436; KEGG R01737; MetaNetX MNXR100390.
- ATP + D-ribose -> ADP + H+ + alpha-D-Ribose 5-phosphate in the cytoplasm. Ribokinase (EC 2.7.1.15), encoded by HJ99_RS20160. MetaNetX MNXR103431.
- ATP + alpha-D-Ribose 5-phosphate <-> AMP + H+ + 5-Phospho-alpha-D-ribose 1-diphosphate in the cytoplasm. Phosphoribosylpyrophosphate Synthetase (EC 2.7.6.1), encoded by HJ99_RS22500. MetaNetX MNXR103215.